One subsystem of bin10.mdl (vicru93/Community-scale-metabolic-modelling-in-AD), a genome-scale metabolic model of an organism or community that the file does not name: 5 reactions and 2 genes.
The model file names no subsystems; reactions are grouped by the subsystem or pathway that their identifiers have in BiGG, VMH, KEGG or MetaCyc, so a group may be only a fragment of its pathway.

1. rxn03012, EC 3.5.99.-
   L-2-Amino-6-oxopimelate → H2O + H+ + tetrahydrodipicolinate  (cytosol)

2. UDP-N-acetylmuramoyl-L-alanyl-D-glutamate:(L)-meso-2,6-diaminoheptanedioate gamma-ligase (ADP-forming), EC 6.3.2.13
   UDP-N-acetylmuramoyl-L-alanyl-D-glutamate + ATP + meso-2,6-Diaminopimelate → ADP + Phosphate + H+ + UDP-N-acetylmuramoyl-L-alanyl-D-gamma-glutamyl-meso-2-6-diaminopimelate  (cytosol)

3. UDP-N-acetylmuramoyl-L-alanyl-D-glutamyl-meso-2,6-diaminoheptanedioate:D-alanyl-D-alanine ligase(ADP-forming), EC 6.3.2.15, 6.3.2.10
   ATP + Ala-Ala + UDP-N-acetylmuramoyl-L-alanyl-D-gamma-glutamyl-meso-2-6-diaminopimelate → ADP + Phosphate + H+ + UDP-N-acetylmuramoyl-L-alanyl-D-glutamyl-6-carboxy-L-lysyl-D-alanyl- D-alanine  (cytosol)
   Genes: bin10_SPAdes_re-assembly_contigs.fa_assembly.RAST.CDS.182 and bin10_SPAdes_re-assembly_contigs.fa_assembly.RAST.CDS.182_mRNA

4. meso-2,6-diaminoheptanedioate carboxy-lyase (L-lysine-forming), EC 4.1.1.20
   H+ + meso-2,6-Diaminopimelate → CO2 + L-Lysine  (cytosol)

5. 2,3,4,5-Tetrahydrodipicolinate:NAD+ oxidoreductase, EC 1.3.1.26
   NADH + H+ + Dihydrodipicolinate → NAD + tetrahydrodipicolinate  (cytosol)

Genes: bin10_SPAdes_re-assembly_contigs.fa_assembly.RAST.CDS.182, bin10_SPAdes_re-assembly_contigs.fa_assembly.RAST.CDS.182_mRNA

Subsystem: Lysine biosynthesis